Unassigned in Staphylococcus lugdunensis HKU09 01
Subsystem of AGORA2 Staphylococcus lugdunensis HKU09 01, a genome-scale metabolic model of Staphylococcus lugdunensis HKU09 01, version 2.01. It holds 6 reactions and 5 genes.

1. Oxaloacetate Decarboxylase, EC 1.1.1.38, 1.1.1.40, 4.1.1.-, 4.1.1.3
   H+ + Oxaloacetate => CO2 + Pyruvate  (cytosol)
   Genes: g.3016.peg.1838

2. Propanoate:CoA ligase (AMP-forming) irreversible
   ATP + H+ + Propionate => Propinol adenylate + Diphosphate  (cytosol)
   Genes: g.3016.peg.981

3. Propinol Adenylate:Coa Ligase (AMP-Forming) Ec:6.2.1.17 Ec:6.2.1.1
   Propinol adenylate + CoA <=> AMP + H+ + Propanoyl-CoA  (cytosol)
   Genes: g.3016.peg.981

4. ATP:(R)-Glycerate 3-Phosphotransferase Ec:2.7.1.31
   ATP + D-glycerate => 3-Phospho-D-glycerate + ADP + H+  (cytosol)
   Genes: g.3016.peg.2394 or g.3016.peg.1356

5. Isocitrate:NADP+ Oxidoreductase (Decarboxylating) Ec:1.1.1.42
   Isocitrate + NADP+ <=> oxalatosuccinate(3-) + H+ + NADPH  (cytosol)
   Genes: g.3016.peg.999

6. Oxalosuccinate:NADP+ Oxidoreductase (Decarboxylating) Ec:1.1.1.42
   oxalatosuccinate(3-) + H+ => 2-Oxoglutarate + CO2  (cytosol)
   Genes: g.3016.peg.999